AGORA2 Streptococcus pneumoniae OXC141: Vitamin B6 metabolism
Organism: Streptococcus pneumoniae OXC141
3 reactions and 4 genes.

1. 4-Hydroxy-L-threonine synthase, EC 4.2.3.1
   H2O + O-Phospho-4-hydroxy-L-threonine → 4-Hydroxy-L-threonine + phosphate  (cytosol)
   Genes: SPNOXC_RS10035

2. Pyridoxine biosynthesis glutamine amidotransferase, EC 2.4.2.-
   Glyceraldehyde 3-phosphate + L-glutamine + D-ribulose 5-phosphate(2-) → L-glutamate + 3 H2O + H+ + phosphate + Pyridoxal 5-phosphate  (cytosol)
   Genes: SPNOXC_RS06945 or SPNOXC_RS06950

3. Pyridoxal Kinase, EC 2.7.1.35
   ATP + Pyridoxal → ADP + H+ + Pyridoxal 5-phosphate  (cytosol)
   Genes: 869215.3.1628_12.peg

Genes: SPNOXC_RS10035, SPNOXC_RS06945, SPNOXC_RS06950, 869215.3.1628_12.peg